Nitrotoluene degradation in Prevotella sp. P4-65 & P4-76 & P5-60 & P5-119 & P5-125 & CAG:592 (metagenomic species pangenome msp_0176)
Subsystem of Gut microbiome atlas model msp_0176, a genome-scale metabolic model of Prevotella sp. P4-65 & P4-76 & P5-60 & P5-119 & P5-125 & CAG:592 (metagenomic species pangenome msp_0176). It holds 3 reactions.
The model file names no subsystems; reactions are grouped by the subsystem or pathway that their identifiers have in BiGG, VMH, KEGG or MetaCyc, so a group may be only a fragment of its pathway.

- 2 NADPH + 2 H+ + Trinitrotoluene => H2O + 2 NADP + 4-Hydroxylamino-2,6-dinitrotoluene in the cytosol. rxn07804 (EC 1.-.-.-), no gene assigned.
- 2 NADH + 2 H+ + Trinitrotoluene => H2O + 2 NAD + 4-Hydroxylamino-2,6-dinitrotoluene in the cytosol. rxn07807 (EC 1.-.-.-), no gene assigned.
- 2 NADH + 2 H+ + Trinitrotoluene <=> H2O + 2 NAD + 2-Hydroxylamino-4,6-dinitrotoluene in the cytosol. rxn07832 (EC 1.-.-.-), no gene assigned.